One subsystem of AGORA2 Stenotrophomonas maltophilia R551 3, a genome-scale metabolic model of Stenotrophomonas maltophilia R551 3, version 2.01: 3 reactions and 1 gene.

- 2-Oxoglutarate + Deoxyamidinoproclavaminate + O2 <-> Amidinoproclavaminate + CO2 + Succinate in the cytosol. Deoxyamidinoproclavaminate,2-oxoglutarate:oxygen oxidoreductase, encoded by WP_012511713.1.
- 2-Oxoglutarate + Dihydroclavaminate + O2 <-> Clavaminate + CO2 + H2O + Succinate in the cytosol. dihydroclavaminate,2-oxoglutarate:oxygen oxidoreductase (desaturating), encoded by WP_012511713.1.
- 2-Oxoglutarate + O2 + Proclavaminate <-> CO2 + Dihydroclavaminate + H2O + Succinate in the cytosol. proclavaminate,2-oxoglutarate:oxygen oxidoreductase (cyclyzing), encoded by WP_012511713.1.

Subsystem: Clavulanic acid biosynthesis